# Cardiolipin Biosynthesis CL(8:0/11:0/15:0/a-25:0) (SMP0667578)

Organism: Rattus norvegicus
Category: Metabolite Pathway / Metabolic
Propagated by homology from SMP0226660

## Description
Cardiolipin (CL) is an important component of the inner mitochondrial membrane where it constitutes about 20% of the total lipid composition. It is essential for the optimal function of numerous enzymes that are involved in mitochondrial energy metabolism (Wikipedia). Cardiolipin biosynthesis occurs mainly in the mitochondria, but there also exists an alternative synthesis route for CDP-diacylglycerol that takes place in the endoplasmic reticulum. This second route may supplement this pathway. All membrane-localized enzymes are coloured dark green in the image. First, dihydroxyacetone phosphate (or glycerone phosphate) from glycolysis is used by the cytosolic enzyme glycerol-3-phosphate dehydrogenase [NAD(+)] to synthesize sn-glycerol 3-phosphate. Second, the mitochondrial outer membrane enzyme glycerol-3-phosphate acyltransferase esterifies an acyl-group to the sn-1 position of sn-glycerol 3-phosphate to form 1-acyl-sn-glycerol 3-phosphate (lysophosphatidic acid or LPA). Third, the enzyme 1-acyl-sn-glycerol-3-phosphate acyltransferase converts LPA into phosphatidic acid (PA or 1,2-diacyl-sn-glycerol 3-phosphate) by esterifying an acyl-group to the sn-2 position of the glycerol backbone. PA is then transferred to the inner mitochondrial membrane to continue cardiolipin synthesis. Fourth, magnesium-dependent phosphatidate cytidylyltransferase catalyzes the conversion of PA into CDP-diacylglycerol. Fifth, CDP-diacylglycerol--glycerol-3-phosphate 3-phosphatidyltransferase synthesizes phosphatidylglycerophosphate (PGP). Sixth, phosphatidylglycerophosphatase and protein-tyrosine phosphatase dephosphorylates PGP to form phosphatidylglycerol (PG). Last, cardiolipin synthase catalyzes the synthesis of cardiolipin by transferring a phosphatidyl group from a second CDP-diacylglycerol to PG. It requires a divalent metal cation cofactor.

## References
PMID 15057822, PMID 22673903, PMID 15489334, PMID 15632090